P2_D4 (Mvgnu/glyclact): Membrane Lipid Metabolism
Organism: an organism or community that the file does not name
55 reactions and 16 genes.
The model file names no subsystems; reactions are grouped by the subsystem or pathway that their identifiers have in BiGG, VMH, KEGG or MetaCyc, so a group may be only a fragment of its pathway.

1. Acyl-CoA dehydrogenase (octadecanoyl-CoA) (ACOAD8f)
   Flavin adenine dinucleotide oxidized + Stearoyl-CoA (n-C18:0CoA) <=> Flavin adenine dinucleotide reduced + Trans-Octadec-2-enoyl-CoA  (cytosol)
   Genes: EOLJMFIJ_01653

2. 3-cis-2-trans-enoyl-CoA isomerase (CTECOAI8), EC 5.3.3.8
   Octadecenoyl-CoA (n-C18:1CoA) <=> Trans-Octadec-2-enoyl-CoA  (cytosol)
   Genes: EOLJMFIJ_02366 or EOLJMFIJ_04574

3. 3-hydroxyacyl-CoA dehydratase (3-hydroxyoctadecanoyl-CoA) (ECOAH8), EC 4.2.1.134, 4.2.1.17
   (S)-3-Hydroxyoctadecanoyl-CoA <=> H2O + Trans-Octadec-2-enoyl-CoA  (cytosol)
   Genes: EOLJMFIJ_01263 or EOLJMFIJ_02366 or EOLJMFIJ_04574

4. 3-cis-2-trans-enoyl-CoA isomerase (CTECOAI6), EC 5.3.3.8
   Tetradecenoyl-CoA (n-C14:1CoA) <=> Trans-Tetradec-2-enoyl-CoA  (cytosol)
   Genes: EOLJMFIJ_02366 or EOLJMFIJ_04574

5. Acyl-CoA dehydrogenase (tetradecanoyl-CoA) (ACOAD6f), EC 1.3.3.6, 1.3.8.7, 1.3.8.8, 1.3.8.9, 1.3.99.-, 1.3.99.3
   Flavin adenine dinucleotide oxidized + Tetradecanoyl-CoA (n-C14:0CoA) <=> Flavin adenine dinucleotide reduced + Trans-Tetradec-2-enoyl-CoA  (cytosol)
   Genes: EOLJMFIJ_01653

6. 3-hydroxyacyl-CoA dehydratase (3-hydroxytetradecanoyl-CoA) (ECOAH6), EC 4.2.1.17, 4.2.1.74
   (S)-3-Hydroxytetradecanoyl-CoA <=> H2O + Trans-Tetradec-2-enoyl-CoA  (cytosol)
   Genes: EOLJMFIJ_01263 or EOLJMFIJ_02366 or EOLJMFIJ_04574

7. 3-cis-2-trans-enoyl-CoA isomerase (CTECOAI7), EC 5.3.3.8
   Hexadecenoyl-CoA (n-C16:1CoA) <=> Trans-Hexadec-2-enoyl-CoA  (cytosol)
   Genes: EOLJMFIJ_02366 or EOLJMFIJ_04574

8. Acyl-CoA dehydrogenase (hexadecanoyl-CoA) (ACOAD7f), EC 1.3.3.6, 1.3.8.7, 1.3.8.8, 1.3.8.9, 1.3.99.-, 1.3.99.3
   Flavin adenine dinucleotide oxidized + Palmitoyl-CoA (n-C16:0CoA) <=> Flavin adenine dinucleotide reduced + Trans-Hexadec-2-enoyl-CoA  (cytosol)
   Genes: EOLJMFIJ_01653

9. 3-hydroxyacyl-CoA dehydratase (3-hydroxyhexadecanoyl-CoA) (ECOAH7), EC 4.2.1.17, 4.2.1.74
   (S)-3-Hydroxyhexadecanoyl-CoA <=> H2O + Trans-Hexadec-2-enoyl-CoA  (cytosol)
   Genes: EOLJMFIJ_01263 or EOLJMFIJ_02366 or EOLJMFIJ_04574

10. 3-ketoacyl-CoA thiolase (ACACT10)
   3-Oxododecanoyl-CoA + Coenzyme A => Acetyl-CoA + Decanoyl-CoA (n-C10:0CoA)  (cytosol)
   Genes: EOLJMFIJ_01262 or EOLJMFIJ_04575

11. Acetyl-CoA C-acetyltransferase (ACACT1r), EC 2.3.1.9
   2 Acetyl-CoA <=> Acetoacetyl-CoA + Coenzyme A  (cytosol)
   Genes: EOLJMFIJ_00425 or EOLJMFIJ_00957 or EOLJMFIJ_01262 or EOLJMFIJ_04575

12. 3-hydroxyacyl-CoA dehydrogenase (acetoacetyl-CoA) (HACD1), EC 1.1.1.35
   Acetoacetyl-CoA + H+ + Nicotinamide adenine dinucleotide - reduced <=> (S)-3-Hydroxybutanoyl-CoA + Nicotinamide adenine dinucleotide  (cytosol)
   Genes: EOLJMFIJ_01263 or EOLJMFIJ_04574

13. 3-hydroxyacyl-CoA dehydratase (3-hydroxybutanoyl-CoA) (ECOAH1), EC 4.2.1.150, 4.2.1.17, 4.2.1.55
   (S)-3-Hydroxybutanoyl-CoA <=> Crotonoyl-CoA + H2O  (cytosol)
   Genes: EOLJMFIJ_01263 or EOLJMFIJ_02366 or EOLJMFIJ_04574

14. 3-hydroxyacyl-CoA dehydrogenase (acetoacetyl-CoA) (HACD1i), EC 1.1.1.35
   (S)-3-Hydroxybutanoyl-CoA + Nicotinamide adenine dinucleotide => Acetoacetyl-CoA + H+ + Nicotinamide adenine dinucleotide - reduced  (cytosol)
   Genes: EOLJMFIJ_01263 or EOLJMFIJ_04574

15. 3-ketoacyl-CoA thiolase (KAT1), EC 2.3.1.9
   Acetoacetyl-CoA + Coenzyme A => 2 Acetyl-CoA  (cytosol)
   Genes: EOLJMFIJ_01262 or EOLJMFIJ_04575

16. Acetyl-CoA C-acyltransferase (butanoyl-CoA) (r) (ACACT2r), EC 2.3.1.16, 2.3.1.9
   Acetyl-CoA + Butanoyl-CoA <=> 3-Oxohexanoyl-CoA + Coenzyme A  (cytosol)
   Genes: EOLJMFIJ_01262 or EOLJMFIJ_04575

17. 3-ketoacyl-CoA thiolase (ACACT11)
   3-Oxohexanoyl-CoA + Coenzyme A => Acetyl-CoA + Butanoyl-CoA  (cytosol)
   Genes: EOLJMFIJ_01262 or EOLJMFIJ_04575

18. Acetyl-CoA C-acyltransferase (hexanoyl-CoA) (r) (ACACT3r), EC 2.3.1.9
   Acetyl-CoA + Hexanoyl-CoA (n-C6:0CoA) <=> 3-Oxooctanoyl-CoA + Coenzyme A  (cytosol)
   Genes: EOLJMFIJ_01262 or EOLJMFIJ_04575

19. 3-ketoacyl-CoA thiolase (ACACT8)
   3-Oxooctanoyl-CoA + Coenzyme A => Acetyl-CoA + Hexanoyl-CoA (n-C6:0CoA)  (cytosol)
   Genes: EOLJMFIJ_01262 or EOLJMFIJ_04575

20. Acetyl-CoA C-acyltransferase (octanoyl-CoA) (r) (ACACT4r), EC 2.3.1.16, 2.3.1.9
   Acetyl-CoA + Octanoyl-CoA (n-C8:0CoA) <=> 3-Oxodecanoyl-CoA + Coenzyme A  (cytosol)
   Genes: EOLJMFIJ_01262 or EOLJMFIJ_04575

21. 3-ketoacyl-CoA thiolase (ACACT13)
   3-Oxodecanoyl-CoA + Coenzyme A => Acetyl-CoA + Octanoyl-CoA (n-C8:0CoA)  (cytosol)
   Genes: EOLJMFIJ_01262 or EOLJMFIJ_04575

22. Acetyl-CoA C-acyltransferase (decanoyl-CoA) (r) (ACACT5r), EC 2.3.1.9
   Acetyl-CoA + Decanoyl-CoA (n-C10:0CoA) <=> 3-Oxododecanoyl-CoA + Coenzyme A  (cytosol)
   Genes: EOLJMFIJ_01262 or EOLJMFIJ_04575

23. 3-hydroxyacyl-CoA dehydrogenase (3-oxododecanoyl-CoA) (HACD5), EC 1.1.1.211, 1.1.1.35
   3-Oxododecanoyl-CoA + H+ + Nicotinamide adenine dinucleotide - reduced <=> (S)-3-Hydroxydodecanoyl-CoA + Nicotinamide adenine dinucleotide  (cytosol)
   Genes: EOLJMFIJ_01263 or EOLJMFIJ_04574

24. 3-hydroxyacyl-CoA dehydratase (3-hydroxydodecanoyl-CoA) (ECOAH5), EC 4.2.1.17, 4.2.1.74
   (S)-3-Hydroxydodecanoyl-CoA <=> Trans-Dodec-2-enoyl-CoA + H2O  (cytosol)
   Genes: EOLJMFIJ_01263 or EOLJMFIJ_02366 or EOLJMFIJ_04574

25. Acyl-CoA dehydrogenase (dodecanoyl-CoA) (ACOAD5f), EC 1.3.3.6, 1.3.8.7, 1.3.8.8, 1.3.99.-, 1.3.99.3
   Dodecanoyl-CoA (n-C12:0CoA) + Flavin adenine dinucleotide oxidized <=> Trans-Dodec-2-enoyl-CoA + Flavin adenine dinucleotide reduced  (cytosol)
   Genes: EOLJMFIJ_01653

26. 3-hydroxyacyl-CoA dehydrogenase (3-oxododecanoyl-CoA) (HACD5i), EC 1.1.1.211, 1.1.1.35
   (S)-3-Hydroxydodecanoyl-CoA + Nicotinamide adenine dinucleotide => 3-Oxododecanoyl-CoA + H+ + Nicotinamide adenine dinucleotide - reduced  (cytosol)
   Genes: EOLJMFIJ_01263 or EOLJMFIJ_04574

27. Acetyl-CoA C-acyltransferase (dodecanoyl-CoA) (r) (ACACT6r), EC 2.3.1.16, 2.3.1.9
   Acetyl-CoA + Dodecanoyl-CoA (n-C12:0CoA) <=> 3-Oxotetradecanoyl-CoA + Coenzyme A  (cytosol)
   Genes: EOLJMFIJ_01262 or EOLJMFIJ_04575

28. 3-ketoacyl-CoA thiolase (ACACT9)
   3-Oxotetradecanoyl-CoA + Coenzyme A => Acetyl-CoA + Dodecanoyl-CoA (n-C12:0CoA)  (cytosol)
   Genes: EOLJMFIJ_01262 or EOLJMFIJ_04575

29. Acetyl-CoA C-acyltransferase (tetradecanoyl-CoA) (r) (ACACT7r), EC 2.3.1.155, 2.3.1.16, 2.3.1.9
   Acetyl-CoA + Tetradecanoyl-CoA (n-C14:0CoA) <=> 3-Oxohexadecanoyl-CoA + Coenzyme A  (cytosol)
   Genes: EOLJMFIJ_01262 or EOLJMFIJ_04575

30. 3-ketoacyl-CoA thiolase (ACACT12)
   3-Oxohexadecanoyl-CoA + Coenzyme A => Acetyl-CoA + Tetradecanoyl-CoA (n-C14:0CoA)  (cytosol)
   Genes: EOLJMFIJ_01262 or EOLJMFIJ_04575

31. Acetyl-CoA acyltransferase (hexadecanoyl-CoA), (r) (ACACT8r)
   3-Oxooctadecanoyl-CoA + Coenzyme A <=> Acetyl-CoA + Palmitoyl-CoA (n-C16:0CoA)  (cytosol)
   Genes: EOLJMFIJ_01262 or EOLJMFIJ_04575

32. Acetyl-CoA carboxylase (ACCOAC), EC 6.4.1.2
   Acetyl-CoA + ATP + Bicarbonate => ADP + H+ + Malonyl CoA + Phosphate  (cytosol)
   Genes: (EOLJMFIJ_00019 and EOLJMFIJ_00020 and EOLJMFIJ_02917) or (EOLJMFIJ_00019 and EOLJMFIJ_00020 and EOLJMFIJ_01280 and EOLJMFIJ_02917)

33. Malonyl-CoA-ACP transacylase (MCOATA), EC 2.3.1.-, 2.3.1.0, 2.3.1.39, 2.3.1.85, 2.3.1.86
   Acyl carrier protein + Malonyl CoA <=> Coenzyme A + Malonyl-[acyl-carrier protein]  (cytosol)
   Genes: EOLJMFIJ_03449 or EOLJMFIJ_03562 or EOLJMFIJ_03999 or (EOLJMFIJ_03997 and EOLJMFIJ_03999)

34. Acetyl-CoA C-acyltransferase (3-oxovaleryl-CoA) (VCACT)
   Acetyl-CoA + Propanoyl-CoA <=> 3-Ocopentanoyl-CoA + Coenzyme A  (cytosol)

35. 3-hydroxyacyl-CoA dehydrogenase (3-hydroxyacyl-CoA dehydrogenase (3-oxovaleryl-CoA)) (HVCD)
   3-Ocopentanoyl-CoA + H+ + Nicotinamide adenine dinucleotide - reduced <=> 3-Hydroxypentoyl-CoA + Nicotinamide adenine dinucleotide  (cytosol)

36. 3-hydroxyacyl-CoA dehydratase (3-hydroxypentanoyl-CoA) (VECOAH)
   3-Hydroxypentoyl-CoA <=> H2O + Pent-2-enoyl-CoA  (cytosol)
   Genes: EOLJMFIJ_02366

37. 3-hydroxyacyl-CoA dehydrogenase (3-oxohexadecanoyl-CoA) (HACD7), EC 1.1.1.211, 1.1.1.35
   3-Oxohexadecanoyl-CoA + H+ + Nicotinamide adenine dinucleotide - reduced <=> (S)-3-Hydroxyhexadecanoyl-CoA + Nicotinamide adenine dinucleotide  (cytosol)
   Genes: EOLJMFIJ_01263 or EOLJMFIJ_04574

38. 3-hydroxyacyl-CoA dehydrogenase (3-oxohexadecanoyl-CoA) (HACD7i), EC 1.1.1.211, 1.1.1.35
   (S)-3-Hydroxyhexadecanoyl-CoA + Nicotinamide adenine dinucleotide => 3-Oxohexadecanoyl-CoA + H+ + Nicotinamide adenine dinucleotide - reduced  (cytosol)
   Genes: EOLJMFIJ_01263 or EOLJMFIJ_04574

39. 3-hydroxyacyl-CoA dehydrogenase (3-oxotetradecanoyl-CoA) (HACD6), EC 1.1.1.211, 1.1.1.35
   3-Oxotetradecanoyl-CoA + H+ + Nicotinamide adenine dinucleotide - reduced <=> (S)-3-Hydroxytetradecanoyl-CoA + Nicotinamide adenine dinucleotide  (cytosol)
   Genes: EOLJMFIJ_01263 or EOLJMFIJ_04574

40. 3-hydroxyacyl-CoA dehydrogenase (3-oxotetradecanoyl-CoA) (HACD6i), EC 1.1.1.211, 1.1.1.35
   (S)-3-Hydroxytetradecanoyl-CoA + Nicotinamide adenine dinucleotide => 3-Oxotetradecanoyl-CoA + H+ + Nicotinamide adenine dinucleotide - reduced  (cytosol)
   Genes: EOLJMFIJ_01263 or EOLJMFIJ_04574

41. Acyl-CoA dehydrogenase (octanoyl-CoA) (ACOAD3f), EC 1.3.3.6, 1.3.8.7, 1.3.8.8, 1.3.99.-, 1.3.99.3
   Flavin adenine dinucleotide oxidized + Octanoyl-CoA (n-C8:0CoA) <=> Flavin adenine dinucleotide reduced + Trans-Oct-2-enoyl-CoA  (cytosol)
   Genes: EOLJMFIJ_01653

42. 3-hydroxyacyl-CoA dehydratase (3-hydroxyoctanoyl-CoA) (ECOAH3), EC 4.2.1.17, 4.2.1.74
   (S)-3-Hydroxyoctanoyl-CoA <=> H2O + Trans-Oct-2-enoyl-CoA  (cytosol)
   Genes: EOLJMFIJ_01263 or EOLJMFIJ_02366 or EOLJMFIJ_04574

43. 3-hydroxyacyl-CoA dehydrogenase (3-oxodecanoyl-CoA) (HACD4), EC 1.1.1.211, 1.1.1.35
   3-Oxodecanoyl-CoA + H+ + Nicotinamide adenine dinucleotide - reduced <=> (S)-3-Hydroxydecanoyl-CoA + Nicotinamide adenine dinucleotide  (cytosol)
   Genes: EOLJMFIJ_01263 or EOLJMFIJ_04574

44. 3-hydroxyacyl-CoA dehydratase (3-hydroxydecanoyl-CoA) (ECOAH4), EC 4.2.1.17, 4.2.1.74
   (S)-3-Hydroxydecanoyl-CoA <=> Trans-Dec-2-enoyl-CoA + H2O  (cytosol)
   Genes: EOLJMFIJ_01263 or EOLJMFIJ_02366 or EOLJMFIJ_04574

45. Acyl-CoA dehydrogenase (decanoyl-CoA) (ACOAD4f), EC 1.3.99.3
   Decanoyl-CoA (n-C10:0CoA) + Flavin adenine dinucleotide oxidized <=> Trans-Dec-2-enoyl-CoA + Flavin adenine dinucleotide reduced  (cytosol)
   Genes: EOLJMFIJ_01653

46. 3-hydroxyacyl-CoA dehydrogenase (3-oxodecanoyl-CoA) (HACD4i), EC 1.1.1.211, 1.1.1.35
   (S)-3-Hydroxydecanoyl-CoA + Nicotinamide adenine dinucleotide => 3-Oxodecanoyl-CoA + H+ + Nicotinamide adenine dinucleotide - reduced  (cytosol)
   Genes: EOLJMFIJ_01263 or EOLJMFIJ_04574

47. Acyl-CoA dehydrogenase (hexanoyl-CoA) (ACOAD2f), EC 1.3.99.3
   Flavin adenine dinucleotide oxidized + Hexanoyl-CoA (n-C6:0CoA) <=> Flavin adenine dinucleotide reduced + Trans-Hex-2-enoyl-CoA  (cytosol)
   Genes: EOLJMFIJ_01653

48. 3-hydroxyacyl-CoA dehydratase (3-hydroxyhexanoyl-CoA) (ECOAH2), EC 4.2.1.17, 4.2.1.74
   (S)-3-Hydroxyhexanoyl-CoA <=> H2O + Trans-Hex-2-enoyl-CoA  (cytosol)
   Genes: EOLJMFIJ_01263 or EOLJMFIJ_02366 or EOLJMFIJ_04574

49. 3-hydroxyacyl-CoA dehydrogenase (3-oxooctanoyl-CoA) (HACD3), EC 1.1.1.211, 1.1.1.35
   3-Oxooctanoyl-CoA + H+ + Nicotinamide adenine dinucleotide - reduced <=> (S)-3-Hydroxyoctanoyl-CoA + Nicotinamide adenine dinucleotide  (cytosol)
   Genes: EOLJMFIJ_01263 or EOLJMFIJ_04574

50. 3-hydroxyacyl-CoA dehydrogenase (3-oxooctanoyl-CoA) (HACD3i), EC 1.1.1.211, 1.1.1.35
   (S)-3-Hydroxyoctanoyl-CoA + Nicotinamide adenine dinucleotide => 3-Oxooctanoyl-CoA + H+ + Nicotinamide adenine dinucleotide - reduced  (cytosol)
   Genes: EOLJMFIJ_01263 or EOLJMFIJ_04574

51. Acyl-CoA dehydrogenase (butanoyl-CoA) (ACOAD1f), EC 1.3.3.6, 1.3.8.1, 1.3.8.7, 1.3.99.-, 1.3.99.3
   Butanoyl-CoA + Flavin adenine dinucleotide oxidized => Crotonoyl-CoA + Flavin adenine dinucleotide reduced  (cytosol)
   Genes: EOLJMFIJ_01653

52. 3-hydroxyacyl-CoA dehydrogenase (3-oxohexanoyl-CoA) (HACD2), EC 1.1.1.211, 1.1.1.35
   3-Oxohexanoyl-CoA + H+ + Nicotinamide adenine dinucleotide - reduced <=> (S)-3-Hydroxyhexanoyl-CoA + Nicotinamide adenine dinucleotide  (cytosol)
   Genes: EOLJMFIJ_01263 or EOLJMFIJ_04574

53. 3-hydroxyacyl-CoA dehydrogenase (3-oxohexanoyl-CoA) (HACD2i), EC 1.1.1.211, 1.1.1.35
   (S)-3-Hydroxyhexanoyl-CoA + Nicotinamide adenine dinucleotide => 3-Oxohexanoyl-CoA + H+ + Nicotinamide adenine dinucleotide - reduced  (cytosol)
   Genes: EOLJMFIJ_01263 or EOLJMFIJ_04574

54. 3-hydroxyacyl-CoA dehydrogenase (3-oxooctadecanoyl-CoA), peroxisomal (HACD8), EC 1.1.1.35
   3-Oxooctadecanoyl-CoA + H+ + Nicotinamide adenine dinucleotide - reduced <=> (S)-3-Hydroxyoctadecanoyl-CoA + Nicotinamide adenine dinucleotide  (cytosol)
   Genes: EOLJMFIJ_01263 or EOLJMFIJ_04574

55. 3-hydroxyacyl-CoA dehydrogenase (3-oxooctadecanoyl-CoA) (HACD8i), EC 1.1.1.35
   (S)-3-Hydroxyoctadecanoyl-CoA + Nicotinamide adenine dinucleotide => 3-Oxooctadecanoyl-CoA + H+ + Nicotinamide adenine dinucleotide - reduced  (cytosol)
   Genes: EOLJMFIJ_01263 or EOLJMFIJ_04574